One subsystem of SRR9275262.asm1 (Gibbons-Lab/2021_microbiome_course_data), a genome-scale metabolic model of an organism or community that the file does not name: 5 reactions and 6 genes.
The model file names no subsystems; reactions are grouped by the subsystem or pathway that their identifiers have in BiGG, VMH, KEGG or MetaCyc, so a group may be only a fragment of its pathway.

1. Aminoacetone:oxygen oxidoreductase(deaminating)(flavin-containing), EC 1.4.3.21, 1.4.3.4, 1.4.3.6
   Aminoacetone + H2O + O2 => Hydrogen peroxide + Methylglyoxal + Ammonium  (cytosol)
   Rhea 28186, 28187; KEGG R02529; MetaNetX MNXR95149

2. Aldose reductase (methylglyoxal), EC 1.1.1.-
   H+ + Methylglyoxal + NADPH => Acetol cytosol + NADP+  (cytosol)
   Genes: k141_12_4 or k141_26_68 or k141_36_79 or k141_98_132
   Rhea 27986, 27987; KEGG R02528; MetaNetX MNXR95788

3. Hydroxyacylglutathione hydrolase, EC 3.1.2.6
   H2O + (R)-S-Lactoylglutathione => Reduced glutathione + H+ + D-Lactate  (cytosol)
   Genes: k141_40_68
   Rhea 25245, 25246; KEGG R01736; MetaNetX MNXR100353

4. Lacaldehyde reductase (R-propane-1,2-diol forming), EC 1.1.1.77
   H+ + D-Lactaldehyde + NADH <=> (R)-Propane-1,2-diol + NAD+  (cytosol)
   Genes: k141_36_69
   Rhea 23872, 23873; KEGG R03080; MetaNetX MNXR95713

5. Methylglyoxal synthase, EC 4.2.3.3
   Dihydroxyacetone phosphate => Methylglyoxal + Phosphate  (cytosol)
   Genes: none (spontaneous)
   Rhea 17937, 17938; KEGG R01016; MetaNetX MNXR101551

Genes: k141_12_4, k141_26_68, k141_36_79, k141_98_132, k141_40_68, k141_36_69

Subsystem: Methylglyoxal Metabolism